One subsystem of GEM_coregenes_L_reuteri_in_MRS (Wannesvb/2025_GEMS_syncom_vagina), a genome-scale metabolic model of an organism or community that the file does not name: 3 reactions and 2 genes.
The model file names no subsystems; reactions are grouped by the subsystem or pathway that their identifiers have in BiGG, VMH, KEGG or MetaCyc, so a group may be only a fragment of its pathway.

reaction | equation | compartment | EC | gene rule | PMID
A6PAG | ATP + D-Galactose => ADP + D-Galactose 6-phosphate + H+ | cytosol | - | GCF_020784455_1_ASM2078445v1_protein_faa_WP_003669084_1 | -
A6PAG2 | ATP + Beta D-Galactose => ADP + D-Galactose 6-phosphate + H+ | cytosol | - | GCF_020784455_1_ASM2078445v1_protein_faa_WP_003669084_1 | -
D sorbitol dehydrogenase  D fructose producing | NAD+ + D-Sorbitol => D-Fructose + H+ + NADH | cytosol | 1.1.1.14, 1.1.1.15 | GCF_940926095_1_AMBV339_protein_faa_WP_251672346_1 | -

Genes: GCF_020784455_1_ASM2078445v1_protein_faa_WP_003669084_1, GCF_940926095_1_AMBV339_protein_faa_WP_251672346_1

Subsystem: Fructose and mannose metabolism